A KEGG organism pathway
Organism: Acinetobacter sp. DUT-2 (Prokaryotes > Bacteria > other Gammaproteobacteria > Acinetobacter)
Projected from a reference pathway through KEGG orthologs, so not all of it need apply to this organism.
Only part of this genome's gene assignments is listed here.

Reactions:
- 2-Fluorobenzoate => 2-Fluorocyclohexadiene-cis,cis-1,2-diol-1-carboxylate. 2-Fluorobenzoate + NADH + H+ + Oxygen <=> 2-Fluorocyclohexadiene-cis,cis-1,2-diol-1-carboxylate + NAD+ (R08100, EC 1.14.12.10). Catalysed by benzoate/toluate 1,2-dioxygenase subunit alpha: A0J50_11635; benzoate/toluate 1,2-dioxygenase subunit beta: A0J50_11640.
- 2-Fluorobenzoate => 6-Fluorocyclohexadiene-cis,cis-1,2-diol-1-carboxylate. 2-Fluorobenzoate + NADH + H+ + Oxygen <=> 6-Fluorocyclohexadiene-cis,cis-1,2-diol-1-carboxylate + NAD+ (R08101, EC 1.14.12.10). Catalysed by benzoate/toluate 1,2-dioxygenase subunit alpha: A0J50_11635; benzoate/toluate 1,2-dioxygenase subunit beta: A0J50_11640.
- 3-Fluorocatechol => 2-Fluoro-cis,cis-muconate. 3-Fluorocatechol + Oxygen <=> 2-Fluoro-cis,cis-muconate (R08114, EC 1.13.11.1). Catalysed by catechol 1,2-dioxygenase: A0J50_07965.
- 5-Fluoromuconolactone => 2-Maleylacetate. 5-Fluoromuconolactone + H2O <=> 2-Maleylacetate + Hydrofluoric acid (R08120, EC 3.1.1.45). Catalysed by carboxymethylenebutenolidase: A0J50_08855.
- 4-Fluorocatechol => 3-Fluoro-cis,cis-muconate. 4-Fluorocatechol + Oxygen <=> 3-Fluoro-cis,cis-muconate (R08115, EC 1.13.11.1). Catalysed by catechol 1,2-dioxygenase: A0J50_07965.
- 3-Fluoro-cis,cis-muconate <=> 4-Fluoromuconolactone (R08116, EC 5.5.1.1). Catalysed by muconate cycloisomerase: A0J50_07975.
- 4-Fluoromuconolactone => 2-Maleylacetate. 4-Fluoromuconolactone + H2O <=> 2-Maleylacetate + Hydrofluoric acid (R08121, EC 3.1.1.45). Catalysed by carboxymethylenebutenolidase: A0J50_08855.
- 3-Fluorobenzoate => 3-Fluorocyclohexadiene-cis,cis-1,2-diol-1-carboxylate. 3-Fluorobenzoate + NADH + Oxygen + H+ <=> 3-Fluorocyclohexadiene-cis,cis-1,2-diol-1-carboxylate + NAD+ (R08108, EC 1.14.12.10). Catalysed by benzoate/toluate 1,2-dioxygenase subunit alpha: A0J50_11635; benzoate/toluate 1,2-dioxygenase subunit beta: A0J50_11640.
- 3-Fluorocyclohexadiene-cis,cis-1,2-diol-1-carboxylate => 3-Fluorocatechol. 3-Fluorocyclohexadiene-cis,cis-1,2-diol-1-carboxylate + NAD+ <=> 3-Fluorocatechol + NADH + CO2 + H+ (R08111, EC 1.3.1.25). Catalysed by dihydroxycyclohexadiene carboxylate dehydrogenase: A0J50_11650.
- 3-Fluorobenzoate => 5-Fluorocyclohexadiene-cis,cis-1,2-diol-1-carboxylate. 3-Fluorobenzoate + NADH + H+ + Oxygen <=> 5-Fluorocyclohexadiene-cis,cis-1,2-diol-1-carboxylate + NAD+ (R08109, EC 1.14.12.10). Catalysed by benzoate/toluate 1,2-dioxygenase subunit alpha: A0J50_11635; benzoate/toluate 1,2-dioxygenase subunit beta: A0J50_11640.
- 5-Fluorocyclohexadiene-cis,cis-1,2-diol-1-carboxylate => 4-Fluorocatechol. 5-Fluorocyclohexadiene-cis,cis-1,2-diol-1-carboxylate + NAD+ <=> 4-Fluorocatechol + NADH + CO2 + H+ (R08112, EC 1.3.1.25). Catalysed by dihydroxycyclohexadiene carboxylate dehydrogenase: A0J50_11650.
- 4-Fluorobenzoate => 4-Fluorocyclohexadiene-cis,cis-1,2-diol-1-carboxylate. 4-Fluorobenzoate + NADH + H+ + Oxygen <=> 4-Fluorocyclohexadiene-cis,cis-1,2-diol-1-carboxylate + NAD+ (R08110, EC 1.14.12.10). Catalysed by benzoate/toluate 1,2-dioxygenase subunit alpha: A0J50_11635; benzoate/toluate 1,2-dioxygenase subunit beta: A0J50_11640.
- 4-Fluorocyclohexadiene-cis,cis-1,2-diol-1-carboxylate => 4-Fluorocatechol. 4-Fluorocyclohexadiene-cis,cis-1,2-diol-1-carboxylate + NAD+ <=> 4-Fluorocatechol + NADH + CO2 + H+ (R08113, EC 1.3.1.25). Catalysed by dihydroxycyclohexadiene carboxylate dehydrogenase: A0J50_11650.

Name of this pathway: Fluorobenzoate degradation - Acinetobacter sp. DUT-2
KEGG pathway acw00364
Class: Metabolism > Xenobiotics biodegradation and metabolism
